RA2 (SystemsBioinformatics/pub-data): Chloroalkane and chloroalkene degradation
Organism: Pseudomonas putida KT2440
7 reactions and 21 genes.

reaction | equation | compartment | EC | gene rule | PMID
R00604: Formaldehyde:NAD+ oxidoreductase | H2O + NAD+ + Formaldehyde <=> NADH + Formate + H+ | system | 1.2.1.46 | PP_3970 or PP_0328 | -
R05233: trans-3-Chloro-2-propene-1-ol:NAD+ oxidoreductase | NAD+ + trans-3-Chloro-2-propene-1-ol <=> NADH + H+ + trans-3-Chloroallyl aldehyde | system | 1.1.1.1 | PP_1616 or PP_3839 or PP_5210 or PP_2988 or PP_4760 or PP_2803 or PP_2682 or PP_2049 or PP_2426 | -
R05237: rxn03552 | H2O + trans-3-Chloroallyl aldehyde <=> 2 H+ + trans-3-Chloroacrylic acid | system | 1.2.1.3 | PP_2487 or PP_3646 or PP_1948 or PP_0708 or PP_5372 or PP_2694 or PP_5120 or PP_5258 | -
R05234: cis-3-chloro-2-propene-1-ol:NAD+ oxidoreductase | NAD+ + cis-3-Chloro-2-propene-1-ol <=> NADH + H+ + cis-3-Chloroallyl aldehyde | system | 1.1.1.1 | PP_1616 or PP_3839 or PP_5210 or PP_2988 or PP_4760 or PP_2803 or PP_2682 or PP_2049 or PP_2426 | -
R05238: rxn06890 | H2O + cis-3-Chloroallyl aldehyde <=> 2 H+ + cis-3-Chloroacrylic acid | system | 1.2.1.3 | PP_2487 or PP_3646 or PP_1948 or PP_0708 or PP_5372 or PP_2694 or PP_5120 or PP_5258 | -
R05285: 2-chloroethanol:cytochrome c oxidoreductase | 2 Ferricytochrome c + 2-Chloroethanol <=> 2 H+ + 2 Ferrocytochrome c + Chloroacetaldehyde | system | 1.1.2.8 | PP_2679 or PP_2674 | -
R05286: Chloroacetaldehyde:NAD+ oxidoreductase | H2O + NAD+ + Chloroacetaldehyde <=> NADH + H+ + Chloroacetic acid | system | 1.2.1.3 | PP_2487 or PP_3646 or PP_1948 or PP_0708 or PP_5372 or PP_2694 or PP_5120 or PP_5258 | -